One subsystem of AGORA 1.03 Citrobacter freundii ATCC 8090 = MTCC 1658, a genome-scale metabolic model of Citrobacter freundii ATCC 8090 = MTCC 1658: 5 reactions and 9 genes.

1. Propanoate:CoA ligase (AMP-forming) irreversible
   ATP + H+ + propionate => Propinol adenylate + Diphosphate  (cytosol)
   Genes: g.23271.CDS.3121

2. Propinol Adenylate:Coa Ligase (AMP-Forming) Ec:6.2.1.17 Ec:6.2.1.1
   Propinol adenylate + CoA <=> AMP + H+ + Propanoyl-CoA  (cytosol)
   Genes: g.23271.CDS.3121

3. ATP:(R)-Glycerate 3-Phosphotransferase Ec:2.7.1.31
   ATP + D-glycerate => 3-Phospho-D-glycerate + ADP + H+  (cytosol)
   Genes: ((g.23271.CDS.3704 or g.23271.CDS.512)) or ((g.23271.CDS.2836 or g.23271.CDS.476 or g.23271.CDS.1974))

4. Isocitrate:NADP+ Oxidoreductase (Decarboxylating) Ec:1.1.1.42
   Isocitrate + NADP+ <=> oxalatosuccinate(3-) + H+ + NADPH  (cytosol)
   Genes: g.23271.CDS.3271 or g.23271.CDS.4498 or g.23271.CDS.3729

5. Oxalosuccinate:NADP+ Oxidoreductase (Decarboxylating) Ec:1.1.1.42
   oxalatosuccinate(3-) + H+ => 2-Oxoglutarate + CO2  (cytosol)
   Genes: g.23271.CDS.3271 or g.23271.CDS.4498 or g.23271.CDS.3729

Genes: g.23271.CDS.3271, g.23271.CDS.4498, g.23271.CDS.3729, g.23271.CDS.3121, g.23271.CDS.3704, g.23271.CDS.512, g.23271.CDS.2836, g.23271.CDS.476, g.23271.CDS.1974

Subsystem: Unassigned